One subsystem of Methylobacterium_SEED_model (roschlec/phdproject), a genome-scale metabolic model of Methylobacterium radiotolerans: 30 reactions and 54 genes.
The model file names no subsystems; reactions are grouped by the subsystem or pathway that their identifiers have in BiGG, VMH, KEGG or MetaCyc, so a group may be only a fragment of its pathway.

1. ATP:L-aspartate 4-phosphotransferase, EC 2.7.2.4
   ATP + L-Aspartate <-> ADP + 4-Phospho-L-aspartate  (cytosol_0)
   Genes: fig|6666666.295457.peg.135 or fig|6666666.295457.peg.944

2. L-Aspartate-4-semialdehyde:NADP+ oxidoreductase (phosphorylating), EC 1.2.1.11
   NADPH + H+ + 4-Phospho-L-aspartate -> NADP + Phosphate + L-Aspartate4-semialdehyde  (cytosol_0)
   Genes: fig|6666666.295457.peg.122 or fig|6666666.295457.peg.122

3. L-Homoserine:NAD+ oxidoreductase, EC 1.1.1.3
   NAD + L-Homoserine <-> NADH + H+ + L-Aspartate4-semialdehyde  (cytosol_0)
   Genes: (fig|6666666.295457.peg.4767 or fig|6666666.295457.peg.2863) or (fig|6666666.295457.peg.2863 or fig|6666666.295457.peg.4767)

4. L-Homoserine:NADP+ oxidoreductase, EC 1.1.1.3
   NADP + L-Homoserine <-> NADPH + H+ + L-Aspartate4-semialdehyde  (cytosol_0)
   Genes: (fig|6666666.295457.peg.4767 or fig|6666666.295457.peg.2863) or (fig|6666666.295457.peg.2863 or fig|6666666.295457.peg.4767)

5. ATP:(R)-glycerate 3-phosphotransferase, EC 2.7.1.31
   ATP + Glycerate <-> ADP + H+ + 3-Phosphoglycerate  (cytosol_0)
   Genes: fig|6666666.295457.peg.126 or fig|6666666.295457.peg.1132

6. 3-Phospho-D-glycerate:NAD+ 2-oxidoreductase, EC 1.1.1.95
   NAD + 3-Phosphoglycerate <-> NADH + H+ + 3-Phosphonooxypyruvate  (cytosol_0)
   Genes: fig|6666666.295457.peg.3160 or fig|6666666.295457.peg.4318 or fig|6666666.295457.peg.3149 or fig|6666666.295457.peg.2413 or fig|6666666.295457.peg.1392 or fig|6666666.295457.peg.2833 or fig|6666666.295457.peg.3343 or fig|6666666.295457.peg.5376 or fig|6666666.295457.peg.755 or fig|6666666.295457.peg.1440 or fig|6666666.295457.peg.4129

7. 3-Phosphoserine:2-oxoglutarate aminotransferase, EC 2.6.1.52
   2-Oxoglutarate + phosphoserine <-> L-Glutamate + 3-Phosphonooxypyruvate  (cytosol_0)
   Genes: fig|6666666.295457.peg.3561

8. Sarcosine:oxygen oxidoreductase (demethylating), EC 1.5.3.1
   H2O + O2 + Sarcosine -> H2O2 + Glycine + Formaldehyde  (cytosol_0)
   Genes: fig|6666666.295457.peg.2449 and fig|6666666.295457.peg.2451

9. 5,10-Methylenetetrahydrofolate:glycine hydroxymethyltransferase, EC 2.1.2.1
   H2O + Glycine + 5-10-Methylenetetrahydrofolate <-> L-Serine + Tetrahydrofolate  (cytosol_0)
   Genes: fig|6666666.295457.peg.3895

10. L-serine ammonia-lyase, EC 4.2.1.13, 4.3.1.17, 4.3.1.19
   L-Serine -> NH3 + Pyruvate  (cytosol_0)
   Genes: fig|6666666.295457.peg.2447 and fig|6666666.295457.peg.2447

11. L serine hydro lyase adding hydrogen sulfide L cysteine forming, EC 4.2.1.22
   L-Serine + H+ + H2S <-> H2O + L-Cysteine  (cytosol_0)
   Genes: fig|6666666.295457.peg.1087

12. L serine hydro lyase adding 1 C indol 3 ylglycerol 3 phosphate L tryptophan and glyceraldehyde 3 phosphate forming, EC 4.2.1.20
   L-Serine + Indoleglycerol phosphate -> H2O + L-Tryptophan + Glyceraldehyde3-phosphate  (cytosol_0)
   Genes: (fig|6666666.295457.peg.1838 and fig|6666666.295457.peg.3321) or fig|6666666.295457.peg.5511

13. S aminomethyldihydrolipoylprotein 6S tetrahydrofolate aminomethyltransferase ammonia forming, EC 2.1.2.10
   Tetrahydrofolate + S-Aminomethyldihydrolipoylprotein -> NH3 + 5-10-Methylenetetrahydrofolate + Dihydrolipolprotein  (cytosol_0)
   Genes: fig|6666666.295457.peg.483

14. dihydrolipoylprotein:NAD+ oxidoreductase, EC 1.8.1.4
   NAD + Dihydrolipolprotein <-> NADH + H+ + Lipoylprotein  (cytosol_0)
   Genes: fig|6666666.295457.peg.4960 or fig|6666666.295457.peg.3661

15. glycine oxygen oxidoreductase deaminating, EC 1.4.3.19, 1.4.3.2, 1.4.3.3
   H2O + O2 + Glycine -> NH3 + H2O2 + Glyoxalate  (cytosol_0)
   Genes: fig|6666666.295457.peg.569

16. L-Arginine:glycine amidinotransferase, EC 2.1.4.1
   Glycine + L-Arginine <-> Ornithine + Glycocyamine  (cytosol_0)
   Genes: fig|6666666.295457.peg.2268

17. Succinyl-CoA:glycine C-succinyl-transferase(decarboxylating), EC 2.3.1.37
   Glycine + H+ + Succinyl-CoA -> CoA + CO2 + 5-Aminolevulinate  (cytosol_0)
   Genes: fig|6666666.295457.peg.1802 or fig|6666666.295457.peg.3444

18. L threonine acetaldehyde lyase glycine forming, EC 4.1.2.5
   L-Threonine <-> Glycine + Acetaldehyde  (cytosol_0)
   Genes: fig|6666666.295457.peg.9 or fig|6666666.295457.peg.5415

19. D-Glycerate:NADP+ 2-oxidoreductase, EC 1.1.1.79, 1.1.1.81
   NADP + Glycerate <-> NADPH + H+ + Hydroxypyruvate  (cytosol_0)
   Genes: fig|6666666.295457.peg.2636 or fig|6666666.295457.peg.2636

20. D Glycerate NAD plus 2 oxidoreductase, EC 1.1.1.26, 1.1.1.29, 1.1.1.81
   NAD + Glycerate <-> NADH + H+ + Hydroxypyruvate  (cytosol_0)
   Genes: fig|6666666.295457.peg.2636 or fig|6666666.295457.peg.2636 or fig|6666666.295457.peg.3605 or fig|6666666.295457.peg.2636

21. ATP:L-homoserine O-phosphotransferase, EC 2.7.1.39
   ATP + L-Homoserine <-> ADP + H+ + O-Phospho-L-homoserine  (cytosol_0)
   Genes: fig|6666666.295457.peg.4227

22. O phospho L homoserine phosphate lyase adding waterL threonine forming, EC 4.2.3.1, 4.2.99.2
   H2O + O-Phospho-L-homoserine -> Phosphate + L-Threonine  (cytosol_0)
   Genes: fig|6666666.295457.peg.1554 or fig|6666666.295457.peg.1507

23. L threonine ammonia lyase 2 oxobutanoate forming, EC 4.3.1.19
   L-Threonine -> NH3 + 2-Oxobutyrate  (cytosol_0)
   Genes: fig|6666666.295457.peg.619

24. L-Threonine:NAD+ oxidoreductase, EC 1.1.1.103
   NAD + L-Threonine <-> NADH + H+ + L-2-Amino-acetoacetate  (cytosol_0)
   Genes: fig|6666666.295457.peg.338 or fig|6666666.295457.peg.338

25. O phospho L serine phosphohydrolase, EC 3.1.3.3
   H2O + phosphoserine -> Phosphate + L-Serine  (cytosol_0)
   Genes: fig|6666666.295457.peg.5118 or fig|6666666.295457.peg.4445

26. rxn12191, EC 1.1.1.-, 1.1.1.1
   NADP + Choline <-> NADPH + H+ + Betaine aldehyde  (cytosol_0)
   Genes: fig|6666666.295457.peg.2561 or fig|6666666.295457.peg.1391 or fig|6666666.295457.peg.3725 or fig|6666666.295457.peg.3010 or fig|6666666.295457.peg.2359 or fig|6666666.295457.peg.421

27. choline dehydrogenase, EC 1.1.1.1
   NAD + Choline <-> NADH + H+ + Betaine aldehyde  (cytosol_0)
   Genes: fig|6666666.295457.peg.2561 or fig|6666666.295457.peg.1391 or fig|6666666.295457.peg.3725 or fig|6666666.295457.peg.3010 or fig|6666666.295457.peg.2359 or fig|6666666.295457.peg.421

28. L cystathionine cysteine lyase deaminating 2 oxobutanoate forming, EC 4.4.1.1
   H2O + Cystathionine -> NH3 + L-Cysteine + 2-Oxobutyrate  (cytosol_0)
   Genes: fig|6666666.295457.peg.4995

29. D-serine ammonia-lyase, EC 4.3.1.18
   D-Serine -> NH3 + Pyruvate  (cytosol_0)
   Genes: fig|6666666.295457.peg.233

30. L-2,4-diaminobutanoate carboxy-lyase, EC 4.1.1.86
   H+ + L-2,4-Diaminobutyrate <-> CO2 + 1,3-Propanediamine  (cytosol_0)
   Genes: fig|6666666.295457.peg.1445

Subsystem: Glycine, serine and threonine metabolism